One subsystem of Path2Models BMID000000141030, a genome-scale metabolic model of Mycoplasma gallisepticum (strain R(low / passage 15 / clone 2)): 2 reactions and 2 genes.
The model assigns no subsystems; reactions are grouped by the KEGG pathway of their KEGG reaction, so a group may be only a fragment of its pathway. Arrows are two-way because the pipeline did not curate directions.

1. D-Ribulose-5-phosphate 3-epimerase, EC 5.1.3.1
   D-xylulose 5-phosphate(2-) <=> D-ribulose 5-phosphate(2-)  (intracellular)
   Genes: MGA_0455

2. 2,5-dioxopentanoate:NADP+ 5-oxidoreductase, EC 1.2.1.-, 1.2.1.26, 1.2.1.3
   H2O + NADP(+) + 2,5-dioxopentanoate <=> 2 H(+) + 2-oxoglutarate + NADPH  (intracellular)
   Genes: MGA_0590

Genes: MGA_0455, MGA_0590

Subsystem: Pentose and glucuronate interconversions